Biosynthesis of secondary metabolites - Paenibacillus tianjinensis (part 2 of 3)
KEGG pathway ptj01110
Organism: Paenibacillus tianjinensis (Prokaryotes > Bacteria > Bacilli > Paenibacillus)
The steps and any description are KEGG's general ones. This genome's genes are matched to them by orthology.

## Tryptophan biosynthesis, chorismate => tryptophan (module M00023, partly present)
1) Chorismate <=> Anthranilate. Chorismate + Ammonia <=> Anthranilate + Pyruvate + H2O (R00985, EC 4.1.3.27). Catalysed by anthranilate synthase component I: trpE (JRJ22_18105). Alternatively: Chorismate + L-Glutamine <=> Anthranilate + Pyruvate + L-Glutamate (R00986, EC 4.1.3.27). Catalysed by anthranilate synthase component I: trpE.
2) Anthranilate <=> N-(5-Phospho-D-ribosyl)anthranilate. N-(5-Phospho-D-ribosyl)anthranilate + Diphosphate <=> Anthranilate + 5-Phospho-alpha-D-ribose 1-diphosphate (R01073, EC 2.4.2.18). Catalysed by anthranilate phosphoribosyltransferase: JRJ22_12645, trpD (JRJ22_18100).
3) N-(5-Phospho-D-ribosyl)anthranilate <=> 1-(2-Carboxyphenylamino)-1-deoxy-D-ribulose 5-phosphate (R03509, EC 5.3.1.24). Catalysed by phosphoribosylanthranilate isomerase: JRJ22_18090.
4) 1-(2-Carboxyphenylamino)-1-deoxy-D-ribulose 5-phosphate <=> Indoleglycerol phosphate. 1-(2-Carboxyphenylamino)-1-deoxy-D-ribulose 5-phosphate <=> Indoleglycerol phosphate + CO2 + H2O (R03508, EC 4.1.1.48). Catalysed by indole-3-glycerol phosphate synthase: trpC (JRJ22_18095).
5) Indoleglycerol phosphate <=> L-Tryptophan. L-Serine + Indoleglycerol phosphate <=> L-Tryptophan + D-Glyceraldehyde 3-phosphate + H2O (R02722, EC 4.2.1.20). Catalysed by tryptophan synthase alpha chain: JRJ22_18080; tryptophan synthase beta chain: trpB (JRJ22_18085); tryptophan synthase beta chain: JRJ22_24780.

## Ornithine-ammonia cycle (module M00978, partly present)
1) Ammonia <=> L-Glutamine. ATP + L-Glutamate + Ammonia <=> ADP + Orthophosphate + L-Glutamine (R00253, EC 6.3.1.2). Catalysed by glutamine synthetase: glnA (JRJ22_07990), glnA (JRJ22_15520).
2) L-Glutamine <=> Carbamoyl phosphate. 2 ATP + L-Glutamine + HCO3- + H2O <=> 2 ADP + Orthophosphate + L-Glutamate + Carbamoyl phosphate (R00575, EC 6.3.5.5). Catalysed by carbamoyl-phosphate synthase large subunit: carB (JRJ22_21665); carbamoyl-phosphate synthase small subunit: carA (JRJ22_21670).
3) Carbamoyl phosphate <=> L-Citrulline. Carbamoyl phosphate + L-Ornithine <=> Orthophosphate + L-Citrulline (R01398, EC 2.1.3.3). Catalysed by ornithine carbamoyltransferase: argF (JRJ22_26820).
4) L-Citrulline <=> N-(L-Arginino)succinate. ATP + L-Citrulline + L-Aspartate <=> AMP + Diphosphate + N-(L-Arginino)succinate (R01954, EC 6.3.4.5). Catalysed by argininosuccinate synthase: JRJ22_26815.
5) N-(L-Arginino)succinate <=> L-Arginine. N-(L-Arginino)succinate <=> Fumarate + L-Arginine (R01086, EC 4.3.2.1). Catalysed by argininosuccinate lyase: argH (JRJ22_26810).
6) L-Arginine <=> CO2 + Ammonia. Reaction R13308. No gene is listed for this step.

## Glyoxylate cycle (module M00012, partly present)
1) Acetyl-CoA + Oxaloacetate <=> Citrate. Citrate + CoA <=> Acetyl-CoA + H2O + Oxaloacetate (R00351, EC 2.3.3.1, 2.3.3.5). Catalysed by citrate synthase: JRJ22_11605; 2-methylcitrate synthase: citZ (JRJ22_08885).
2) Citrate <=> cis-Aconitate. Citrate <=> cis-Aconitate + H2O (R01325, EC 4.2.1.3). Catalysed by aconitate hydratase A / 2-methylisocitrate dehydratase: acnA (JRJ22_02380).
3) cis-Aconitate <=> Isocitrate. Isocitrate <=> cis-Aconitate + H2O (R01900, EC 4.2.1.3). Catalysed by aconitate hydratase A / 2-methylisocitrate dehydratase: acnA.
4) Isocitrate <=> Glyoxylate. Reaction R00479. No gene is listed for this step.
5) Acetyl-CoA + Glyoxylate => (S)-Malate. Reaction R00472 or R00473 then R10612. No gene is listed for this step.
6) (S)-Malate <=> Oxaloacetate. (S)-Malate + NAD+ <=> Oxaloacetate + NADH + H+ (R00342, EC 1.1.1.37). Catalysed by malate dehydrogenase: mdh (JRJ22_08895).

## Phenylalanine biosynthesis, chorismate => phenylpyruvate => phenylalanine (module M00024, partly present)
1) Chorismate <=> Prephenate (R01715, EC 5.4.99.5). Catalysed by chorismate mutase: aroH (JRJ22_18110); chorismate mutase: JRJ22_23015; 3-deoxy-7-phosphoheptulonate synthase / chorismate mutase: JRJ22_25570.
2) Prephenate <=> Phenylpyruvate. Prephenate <=> Phenylpyruvate + H2O + CO2 (R01373, EC 4.2.1.51). Catalysed by prephenate dehydratase: pheA (JRJ22_23000).
3) Phenylpyruvate <=> L-Phenylalanine. L-Phenylalanine + 2-Oxoglutarate <=> Phenylpyruvate + L-Glutamate (R00694, EC 2.6.1.9). Catalysed by histidinol-phosphate aminotransferase: JRJ22_18075.

## Trehalose biosynthesis, D-glucose-1P => trehalose (module M00565, partly present)
1) D-Glucose 1-phosphate <=> ADP-glucose. ATP + D-Glucose 1-phosphate <=> Diphosphate + ADP-glucose (R00948, EC 2.7.7.27). Catalysed by glucose-1-phosphate adenylyltransferase: JRJ22_02240, glgD (JRJ22_02245), JRJ22_14830.
2) ADP-glucose <=> Amylose. ADP-glucose + Amylose <=> ADP + Amylose (R02421, EC 2.4.1.21). Catalysed by starch synthase: glgA (JRJ22_14820).
3) Amylose <=> Starch (R02110, EC 2.4.1.18). Catalysed by 1,4-alpha-glucan branching enzyme: glgB (JRJ22_14825).
4) Starch <=> Maltodextrin. Reaction R11261. No gene is listed for this step.
5) Maltodextrin <=> 1-alpha-D-[(1->4)-alpha-D-Glucosyl](n-1)-alpha-D-glucopyranoside. Reaction R01824. No gene is listed for this step.
6) 1-alpha-D-[(1->4)-alpha-D-Glucosyl](n-1)-alpha-D-glucopyranoside <=> alpha,alpha-Trehalose. Reaction R11256. No gene is listed for this step.

## Further reactions
- 7,9,12-Octaketide intermediate 3 <=> Octaketide bicyclic intermediate. 7,9,12-Octaketide intermediate 3 <=> Octaketide bicyclic intermediate + H2O (R09305, EC 4.-.-.-). Catalysed by cyclase: JRJ22_17405.
- trans-Anhydromevalonate 5-phosphate <=> Isopentenyl phosphate. trans-Anhydromevalonate 5-phosphate <=> Isopentenyl phosphate + CO2 (R12895, EC 4.1.1.126). Catalysed by flavin prenyltransferase: JRJ22_18150, JRJ22_24760, JRJ22_24990.
- 2-Phosphoglycolate <=> Glycolate. 2-Phosphoglycolate + H2O <=> Glycolate + Orthophosphate (R01334, EC 3.1.3.18). Catalysed by phosphoglycolate phosphatase: JRJ22_07550, JRJ22_08605, JRJ22_12510, JRJ22_17160, JRJ22_24930.
- Hydrogen peroxide <=> Oxygen. 2 Hydrogen peroxide <=> Oxygen + 2 H2O (R00009, EC 1.11.1.6). Catalysed by catalase: JRJ22_03325, JRJ22_28235.
- Glyoxylate + L-Glutamate <=> 2-Oxoglutarate + Glycine. Glycine + 2-Oxoglutarate <=> Glyoxylate + L-Glutamate (R00372, EC 2.6.1.-). Catalysed by 2-aminoadipate transaminase: JRJ22_08040, JRJ22_22015.
- Glycine <=> L-Serine. 5,10-Methylenetetrahydrofolate + Glycine + H2O <=> Tetrahydrofolate + L-Serine (R00945, EC 2.1.2.1). Catalysed by glycine hydroxymethyltransferase: JRJ22_27145.
- Glycine <=> Ammonia. Glycine + Tetrahydrofolate + NAD+ <=> 5,10-Methylenetetrahydrofolate + Ammonia + CO2 + NADH + H+ (R01221, EC 1.4.1.27). Catalysed by glycine cleavage system P protein (glycine dehydrogenase) subunit 1: gcvPA (JRJ22_26650); glycine cleavage system P protein (glycine dehydrogenase) subunit 2: gcvPB (JRJ22_26655); dihydrolipoyl dehydrogenase: lpdA (JRJ22_14930), lpdA (JRJ22_20240); glycine cleavage system T protein (aminomethyltransferase): gcvT (JRJ22_26645); glycine cleavage system H protein: gcvH (JRJ22_26635).
- 1,4-Dihydroxy-2-naphthoate + all-trans-Polyprenyl diphosphate <=> Demethylmenaquinol. all-trans-Polyprenyl diphosphate + 1,4-Dihydroxy-2-naphthoate <=> Demethylmenaquinol + Diphosphate + CO2 (R10757, EC 2.5.1.74). Catalysed by 1,4-dihydroxy-2-naphthoate polyprenyltransferase: JRJ22_27545.
- Demethylmenaquinol <=> Menaquinol. Demethylmenaquinol + S-Adenosyl-L-methionine <=> Menaquinol + S-Adenosyl-L-homocysteine (R09736, EC 2.1.1.163). Catalysed by demethylmenaquinone methyltransferase / 2-methoxy-6-polyprenyl-1,4-benzoquinol methylase: JRJ22_18160.
- 4-Hydroxybenzoate + all-trans-Polyprenyl diphosphate <=> 4-Hydroxy-3-polyprenylbenzoate. all-trans-Polyprenyl diphosphate + 4-Hydroxybenzoate <=> 4-Hydroxy-3-polyprenylbenzoate + Diphosphate (R05000, EC 2.5.1.39). Catalysed by 4-hydroxybenzoate polyprenyltransferase: JRJ22_18155.
- 4-Hydroxy-3-polyprenylbenzoate <=> 2-Polyprenylphenol. 2-Polyprenylphenol + CO2 <=> 4-Hydroxy-3-polyprenylbenzoate (R04985, EC 4.1.1.98). Catalysed by 4-hydroxy-3-polyprenylbenzoate decarboxylase: JRJ22_09225; flavin prenyltransferase: JRJ22_18150, JRJ22_24760, JRJ22_24990.
- 2-Methoxy-6-all-trans-polyprenyl-1,4-benzoquinol <=> 5-Methoxy-2-methyl-3-(all-trans-polyprenyl)benzene-1,4-diol. S-Adenosyl-L-methionine + 2-Methoxy-6-all-trans-polyprenyl-1,4-benzoquinol <=> S-Adenosyl-L-homocysteine + 5-Methoxy-2-methyl-3-(all-trans-polyprenyl)benzene-1,4-diol (R09737, EC 2.1.1.201). Catalysed by demethylmenaquinone methyltransferase / 2-methoxy-6-polyprenyl-1,4-benzoquinol methylase: JRJ22_18160.
- D-Fructose 6-phosphate <=> D-Mannose 6-phosphate. D-Mannose 6-phosphate <=> D-Fructose 6-phosphate (R00772, EC 5.3.1.8). Catalysed by mannose-6-phosphate isomerase: JRJ22_05590.
- D-Mannose 1-phosphate <=> GDP-mannose. GTP + D-Mannose 1-phosphate <=> Diphosphate + GDP-mannose (R00885, EC 2.7.7.13). Catalysed by mannose-1-phosphate guanylyltransferase: JRJ22_04070.
- Anthraniloyl-CoA <=> 2-Methylquinolin-4-ol. Anthraniloyl-CoA + 2 Malonyl-CoA <=> 2-Methylquinolin-4-ol + 3 CO2 + 3 CoA (R12049, EC 2.3.1.-). Catalysed by acyl carrier protein: JRJ22_12055, JRJ22_24825.
- Indoleglycerol phosphate <=> Indole. Indoleglycerol phosphate <=> Indole + D-Glyceraldehyde 3-phosphate (R02340, EC 4.2.1.20). Catalysed by tryptophan synthase alpha chain: JRJ22_18080; tryptophan synthase beta chain: trpB; tryptophan synthase beta chain: JRJ22_24780.
- L-Methionine <=> S-Adenosyl-L-methionine. Orthophosphate + Diphosphate + S-Adenosyl-L-methionine <=> ATP + L-Methionine + H2O (R00177, EC 2.5.1.6). Catalysed by S-adenosylmethionine synthetase: JRJ22_26980.
- Fe-coproporphyrin III <=> Heme. Fe-coproporphyrin III + 2 Hydrogen peroxide <=> Heme + 2 CO2 + 4 H2O (R11522, EC 1.3.98.5). Catalysed by hydrogen peroxide-dependent heme synthase: JRJ22_24230.
- L-Arogenate <=> L-Phenylalanine. L-Arogenate <=> L-Phenylalanine + H2O + CO2 (R00691, EC 4.2.1.51). Catalysed by prephenate dehydratase: pheA.
- 2-Amino-4,5-dihydroxy-6-oxo-7-(phosphooxy)heptanoate <=> 3-Amino-4-hydroxybenzoate. 2-Amino-4,5-dihydroxy-6-oxo-7-(phosphooxy)heptanoate <=> 3-Amino-4-hydroxybenzoate + Orthophosphate + 2 H2O (R10469, EC 4.1.99.20). Catalysed by 3-amino-4-hydroxybenzoic acid synthase: JRJ22_24805.
- 4,4'-Diapophytoene <=> 4,4'-Diaponeurosporene. 4,4'-Diapophytoene + 3 FAD <=> 4,4'-Diaponeurosporene + 3 FADH2 (R07653, EC 1.3.8.2). Catalysed by 4,4'-diapophytoene desaturase: crtI (JRJ22_27235).
- L-Glutamate + L-Cysteine => gamma-L-Glutamyl-L-cysteine. ATP + L-Glutamate + L-Cysteine <=> ADP + Orthophosphate + gamma-L-Glutamyl-L-cysteine (R00894, EC 6.3.2.2). Catalysed by glutamate---cysteine ligase: gshAB (JRJ22_13150), gshAB (JRJ22_14000).
- trans,trans-Farnesyl diphosphate <=> di-trans,poly-cis-Undecaprenyl diphosphate. trans,trans-Farnesyl diphosphate + 8 Isopentenyl diphosphate <=> di-trans,poly-cis-Undecaprenyl diphosphate + 8 Diphosphate (R06447, EC 2.5.1.31). Catalysed by undecaprenyl diphosphate synthase: JRJ22_16535.
- trans,trans-Farnesyl diphosphate <=> all-trans-Heptaprenyl diphosphate. trans,trans-Farnesyl diphosphate + 4 Isopentenyl diphosphate <=> all-trans-Heptaprenyl diphosphate + 4 Diphosphate (R09247, EC 2.5.1.30). Catalysed by heptaprenyl diphosphate synthase component 1: JRJ22_18165; heptaprenyl diphosphate synthase component 2: JRJ22_18140.
- Acyl-carrier protein + Malonyl-CoA <=> Malonyl-[acyl-carrier protein]. Malonyl-CoA + Acyl-carrier protein <=> CoA + Malonyl-[acyl-carrier protein] (R01626, EC 2.3.1.39). Catalysed by [acyl-carrier-protein] S-malonyltransferase: fabD (JRJ22_12045), JRJ22_22755, JRJ22_23630.
- Acetyl-CoA <=> Malonyl-CoA. ATP + Acetyl-CoA + HCO3- <=> ADP + Orthophosphate + Malonyl-CoA (R00742, EC 6.4.1.2). Catalysed by acetyl-CoA carboxylase, biotin carboxylase subunit: accC (JRJ22_20395); acetyl-CoA carboxylase carboxyl transferase subunit alpha: JRJ22_08845; acetyl-CoA carboxylase carboxyl transferase subunit beta: JRJ22_08840; acetyl-CoA carboxylase biotin carboxyl carrier protein: accB (JRJ22_20400).
- Acetaldehyde <=> Acetate. Acetaldehyde + NAD+ + H2O <=> Acetate + NADH + H+ (R00710, EC 1.2.1.3). Catalysed by aldehyde dehydrogenase (NAD+): JRJ22_27810.
- Acetate <=> Acetyl-CoA. ATP + Acetate + CoA <=> AMP + Diphosphate + Acetyl-CoA (R00235, EC 6.2.1.1). Catalysed by acetyl-CoA synthetase: JRJ22_03205, acsA (JRJ22_10830).
- cis-beta-D-Glucosyl-2-hydroxycinnamate <=> cis-2-Hydroxycinnamate. cis-beta-D-Glucosyl-2-hydroxycinnamate + H2O <=> cis-2-Hydroxycinnamate + D-Glucose (R04998, EC 3.2.1.21). Catalysed by beta-glucosidase: JRJ22_01240, JRJ22_06890, JRJ22_06925, bglX (JRJ22_11710), bglX (JRJ22_21270); beta-glucosidase: JRJ22_28155.
- Malonyl-CoA <=> Dodecanoyl-[acyl-carrier protein]. Malonyl-CoA + Acetyl-CoA <=> Dodecanoyl-[acyl-carrier protein] (R11671). Catalysed by 3-oxoacyl-[acyl-carrier protein] reductase: JRJ22_10450, fabG (JRJ22_12050), fabG (JRJ22_16375); [acyl-carrier-protein] S-malonyltransferase: fabD, JRJ22_22755, JRJ22_23630.
- sn-Glycerol 1-phosphate <=> Heptaprenylglyceryl phosphate. sn-Glycerol 1-phosphate + all-trans-Heptaprenyl diphosphate <=> Heptaprenylglyceryl phosphate + Diphosphate (R12699, EC 2.5.1.-). Catalysed by heptaprenylglyceryl phosphate synthase: JRJ22_26470.
- Heptaprenylglycerol <=> Diacetylheptaprenylglycerol. Heptaprenylglycerol + 2 Acetyl-CoA <=> Diacetylheptaprenylglycerol + 2 CoA (R12701, EC 2.3.1.-). Catalysed by heptaprenylglycerol acetyltransferase: JRJ22_00750.
- Pyruvate <=> Phosphoenolpyruvate. ATP + Pyruvate <=> ADP + Phosphoenolpyruvate (R00200, EC 2.7.1.40). Catalysed by pyruvate kinase: pyk (JRJ22_08850), pyk (JRJ22_16050).
- Pyruvate <=> Acetyl-CoA. Pyruvate + CoA + NAD+ <=> Acetyl-CoA + CO2 + NADH + H+ (R00209, EC 1.2.1.104). Catalysed by pyruvate dehydrogenase E1 component subunit alpha: pdhA (JRJ22_14945); pyruvate dehydrogenase E1 component subunit beta: JRJ22_14940; dihydrolipoyl dehydrogenase: lpdA; pyruvate dehydrogenase E2 component (dihydrolipoyllysine-residue acetyltransferase): JRJ22_14935.
- Pyruvate <=> Acetyl-CoA. 2 Reduced ferredoxin + Acetyl-CoA + CO2 + 2 H+ <=> 2 Oxidized ferredoxin + Pyruvate + CoA (R01196, EC 1.2.7.1). Catalysed by pyruvate ferredoxin oxidoreductase alpha subunit: JRJ22_12785, JRJ22_15785; pyruvate ferredoxin oxidoreductase gamma subunit: JRJ22_12780, JRJ22_15790.
- 4-Coumarate <=> 4-Hydroxystyrene. 4-Coumarate <=> 4-Hydroxystyrene + CO2 (R02952, EC 4.1.1.102). Catalysed by flavin prenyltransferase: JRJ22_18150, JRJ22_24760, JRJ22_24990.
- L-Tyrosine <=> 3-(4-Hydroxyphenyl)pyruvate. L-Tyrosine + 2-Oxoglutarate <=> 3-(4-Hydroxyphenyl)pyruvate + L-Glutamate (R00734, EC 2.6.1.9). Catalysed by histidinol-phosphate aminotransferase: JRJ22_18075.
- Dimethylallyl diphosphate <=> tRNA containing 6-isopentenyladenosine. Dimethylallyl diphosphate + tRNA adenine <=> Diphosphate + tRNA containing 6-isopentenyladenosine (R01122, EC 2.5.1.75). Catalysed by tRNA dimethylallyltransferase: miaA (JRJ22_15570).
- Dimethylallyl diphosphate <=> 1-Hydroxy-2-methyl-2-butenyl 4-diphosphate. Dimethylallyl diphosphate + 2 Oxidized ferredoxin + H2O <=> 1-Hydroxy-2-methyl-2-butenyl 4-diphosphate + 2 Reduced ferredoxin + 2 H+ (R08210, EC 1.17.7.4). Catalysed by 4-hydroxy-3-methylbut-2-en-1-yl diphosphate reductase: JRJ22_07980.
- Chorismate <=> 3-[(1-Carboxyvinyl)oxy]benzoate. Chorismate <=> 3-[(1-Carboxyvinyl)oxy]benzoate + H2O (R10666, EC 4.2.1.151). Catalysed by chorismate dehydratase: JRJ22_18145.
- 3-[(1-Carboxyvinyl)oxy]benzoate <=> 6-Amino-6-deoxyfutalosine. S-Adenosyl-L-methionine + 3-[(1-Carboxyvinyl)oxy]benzoate + H2O <=> 6-Amino-6-deoxyfutalosine + L-Methionine + HCO3- (R10667, EC 2.5.1.120). Catalysed by aminodeoxyfutalosine synthase: mqnE (JRJ22_24285).
- Dehypoxanthine futalosine <=> Cyclic dehypoxanthine futalosine. Dehypoxanthine futalosine + S-Adenosyl-L-methionine <=> Cyclic dehypoxanthine futalosine + 5'-Deoxyadenosine + L-Methionine (R08588, EC 1.21.98.1). Catalysed by cyclic dehypoxanthinyl futalosine synthase: mqnC (JRJ22_07910).
- Cyclic dehypoxanthine futalosine <=> 1,4-Dihydroxy-6-naphthoate. Cyclic dehypoxanthine futalosine <=> 1,4-Dihydroxy-6-naphthoate + Glycerone (R08589, EC 4.1.99.29). Catalysed by 5,8-dihydroxy-2-naphthoate synthase: JRJ22_27740.
- Menaquinone <=> Menaquinol. Menaquinone + H+ + NADH <=> Menaquinol + NAD+ (R02964, EC 1.6.5.2). Catalysed by NAD(P)H dehydrogenase (quinone): JRJ22_28215; NAD(P)H dehydrogenase (quinone): JRJ22_12425, JRJ22_28205.
- Futalosine <=> Dehypoxanthine futalosine. Futalosine + H2O <=> Dehypoxanthine futalosine + Hypoxanthine (R08587, EC 3.2.2.26). Catalysed by futalosine hydrolase: JRJ22_27735.
- Phylloquinol <=> Phylloquinone. Phylloquinone + NADH + H+ <=> Phylloquinol + NAD+ (R03816, EC 1.6.5.2). Catalysed by NAD(P)H dehydrogenase (quinone): JRJ22_28215; NAD(P)H dehydrogenase (quinone): JRJ22_12425, JRJ22_28205.
- L-Valine <=> 3-Methyl-2-oxobutanoic acid. L-Valine + H2O + NAD+ <=> 3-Methyl-2-oxobutanoic acid + Ammonia + NADH + H+ (R01434, EC 1.4.1.9). Catalysed by leucine dehydrogenase: JRJ22_03930.
- L-Isoleucine <=> (S)-3-Methyl-2-oxopentanoic acid. L-Isoleucine + NAD+ + H2O <=> (S)-3-Methyl-2-oxopentanoic acid + Ammonia + NADH + H+ (R02196, EC 1.4.1.9). Catalysed by leucine dehydrogenase: JRJ22_03930.
- 2-Oxoglutarate <=> Succinyl-CoA. 2-Oxoglutarate + CoA + NAD+ <=> Succinyl-CoA + CO2 + NADH + H+ (R08549, EC 1.2.1.105). Catalysed by dihydrolipoyl dehydrogenase: lpdA.
- L-Glutamate <=> 2-Oxoglutarate. 2 L-Glutamate + NADP+ <=> L-Glutamine + 2-Oxoglutarate + NADPH + H+ (R00114, EC 1.4.1.13). Catalysed by glutamate synthase (NADPH) large chain: gltB (JRJ22_04220); glutamate synthase (NADPH) small chain: JRJ22_01810, JRJ22_14910.
- L-Glutamate <=> L-Glutamyl 5-phosphate. ATP + L-Glutamate <=> ADP + L-Glutamyl 5-phosphate (R00239, EC 2.7.2.11). Catalysed by glutamate 5-kinase: JRJ22_17880.
- L-Glutamate <=> N-Acetyl-L-glutamate. Acetyl-CoA + L-Glutamate <=> CoA + N-Acetyl-L-glutamate (R00259, EC 2.3.1.1). Catalysed by amino-acid N-acetyltransferase: JRJ22_22315; glutamate N-acetyltransferase / amino-acid N-acetyltransferase: argJ (JRJ22_26835).
- N-Acetyl-L-glutamate <=> N-Acetyl-L-glutamate 5-phosphate. ATP + N-Acetyl-L-glutamate <=> ADP + N-Acetyl-L-glutamate 5-phosphate (R02649, EC 2.7.2.8). Catalysed by acetylglutamate kinase: argB (JRJ22_26830).
- Uroporphyrinogen I <=> Coproporphyrinogen I. Uroporphyrinogen I <=> Coproporphyrinogen I + 4 CO2 (R04972, EC 4.1.1.37). Catalysed by uroporphyrinogen decarboxylase: hemE.
- Coproporphyrinogen III <=> Coproporphyrin III. Coproporphyrinogen III + 3 Oxygen <=> Coproporphyrin III + 3 Hydrogen peroxide (R04178, EC 1.3.3.15). Catalysed by protoporphyrinogen/coproporphyrinogen III oxidase: hemG.
- Heme <=> Heme O. Heme + H2O + trans,trans-Farnesyl diphosphate <=> Heme O + Diphosphate (R07411, EC 2.5.1.141). Catalysed by heme o synthase: cyoE (JRJ22_24385).
- Heme O <=> Heme A. Heme O + H2O + 2 Acceptor <=> Heme A + 2 Reduced acceptor (R07412, EC 1.17.99.9). Catalysed by heme a synthase: JRJ22_24330.
- Heme <=> 5-Oxo-delta-bilirubin. Heme + 5 Reduced acceptor + 4 Oxygen <=> 5-Oxo-delta-bilirubin + Fe2+ + Formaldehyde + 5 Acceptor + 4 H2O (R10468, EC 1.14.99.48). Catalysed by heme oxygenase (staphylobilin-producing): JRJ22_11670, JRJ22_27440.
- 3-Phospho-D-glycerate <=> 3-Phospho-D-glyceroyl phosphate. ATP + 3-Phospho-D-glycerate <=> ADP + 3-Phospho-D-glyceroyl phosphate (R01512, EC 2.7.2.3). Catalysed by phosphoglycerate kinase: JRJ22_00915.
- 3-Phospho-D-glycerate <=> 3-Phosphonooxypyruvate. 3-Phospho-D-glycerate + NAD+ <=> 3-Phosphonooxypyruvate + NADH + H+ (R01513, EC 1.1.1.95). Catalysed by D-3-phosphoglycerate dehydrogenase / 2-oxoglutarate reductase: JRJ22_18305.
- L-Serine <=> Pyruvate. L-Serine <=> Pyruvate + Ammonia (R00220, EC 4.3.1.19). Catalysed by threonine dehydratase: ilvA (JRJ22_02650).
- L-Serine <=> O-Phospho-L-serine. O-Phospho-L-serine + H2O <=> L-Serine + Orthophosphate (R00582, EC 3.1.3.3). Catalysed by phosphoserine phosphatase: JRJ22_15460.
- O-Phospho-L-serine <=> 3-Phosphonooxypyruvate. O-Phospho-L-serine + 2-Oxoglutarate <=> 3-Phosphonooxypyruvate + L-Glutamate (R04173, EC 2.6.1.52). Catalysed by phosphoserine aminotransferase: serC (JRJ22_08010).
- L-Cystathionine <=> L-Homocysteine. L-Cystathionine + H2O <=> L-Homocysteine + Ammonia + Pyruvate (R01286, EC 4.4.1.13). Catalysed by cysteine-S-conjugate beta-lyase: JRJ22_09325.
- L-Homocysteine <=> L-Methionine. 5-Methyltetrahydrofolate + L-Homocysteine <=> Tetrahydrofolate + L-Methionine (R00946, EC 2.1.1.13). Catalysed by 5-methyltetrahydrofolate--homocysteine methyltransferase: metH (JRJ22_15030); methionine synthase / methylenetetrahydrofolate reductase (NADH): JRJ22_11015.
- 2-(2'-Methylthio)ethylmalic acid <=> 3-(2'-Methylthio)ethylmalic acid (R08620, EC 4.2.1.170). Catalysed by 3-isopropylmalate/(R)-2-methylmalate dehydratase large subunit: leuC.
- 2-Oxo-5-methylthiopentanoic acid <=> Homomethionine. 2-Oxo-5-methylthiopentanoic acid + L-Amino acid <=> Homomethionine + 2-Oxo acid (R08622, EC 2.6.1.-). Catalysed by branched-chain amino acid aminotransferase: ilvE.
- L-Homocysteine <=> L-Methionine. 5-Methyltetrahydropteroyltri-L-glutamate + L-Homocysteine <=> Tetrahydropteroyltri-L-glutamate + L-Methionine (R04405, EC 2.1.1.14). Catalysed by 5-methyltetrahydropteroyltriglutamate--homocysteine methyltransferase: metE (JRJ22_20715).
- D-Glycerate <=> 2-Phospho-D-glycerate. D-Glycerate + ATP <=> 2-Phospho-D-glycerate + ADP (R08572, EC 2.7.1.165). Catalysed by glycerate 2-kinase: JRJ22_04845.
- 2-Phospho-D-glycerate <=> Phosphoenolpyruvate. 2-Phospho-D-glycerate <=> Phosphoenolpyruvate + H2O (R00658, EC 4.2.1.11). Catalysed by enolase 1/2/3: eno (JRJ22_00930).
- 2-Phospho-D-glycerate <=> 3-Phospho-D-glycerate (R01518, EC 5.4.2.11, 5.4.2.12). Catalysed by 2,3-bisphosphoglycerate-dependent phosphoglycerate mutase: JRJ22_04875, JRJ22_14635, gpmA (JRJ22_24055); 2,3-bisphosphoglycerate-independent phosphoglycerate mutase: JRJ22_00925; 2,3-bisphosphoglycerate-dependent phosphoglycerate mutase: JRJ22_04595.
- Ammonia <=> L-Glutamine. L-Glutamine + H2O <=> L-Glutamate + Ammonia (R00256, EC 3.5.1.2, 6.3.5.5). Catalysed by carbamoyl-phosphate synthase large subunit: carB; carbamoyl-phosphate synthase small subunit: carA; phosphoribosylformylglycinamidine synthase subunit PurQ / glutaminase: purQ (JRJ22_02595).
- L-Proline <=> (S)-1-Pyrroline-5-carboxylate. L-Proline + NAD+ <=> (S)-1-Pyrroline-5-carboxylate + NADH + H+ (R01248, EC 1.5.1.2). Catalysed by pyrroline-5-carboxylate reductase: JRJ22_17070, proC (JRJ22_17890).
- L-Proline <=> (S)-1-Pyrroline-5-carboxylate. L-Proline + NADP+ <=> (S)-1-Pyrroline-5-carboxylate + NADPH + H+ (R01251, EC 1.5.1.2). Catalysed by pyrroline-5-carboxylate reductase: JRJ22_17070, proC.
- ATP + Glycerol <=> ADP + sn-Glycerol 3-phosphate (R00847, EC 2.7.1.30). Catalysed by glycerol kinase: glpK (JRJ22_18345).
- Links Glycerol and Glycerone. Glycerol + NAD+ <=> Glycerone + NADH + H+ (R01034, EC 1.1.1.6). Catalysed by glycerol dehydrogenase: JRJ22_09955, JRJ22_28400.
- Links D-Glyceraldehyde and D-Glycerate. D-Glyceraldehyde + NAD+ + H2O <=> D-Glycerate + NADH + H+ (R01752, EC 1.2.1.3). Catalysed by aldehyde dehydrogenase (NAD+): JRJ22_27810.
- Links Triacylglycerol and 1,2-Diacyl-sn-glycerol. Triacylglycerol + H2O <=> 1,2-Diacyl-sn-glycerol + Fatty acid (R02250, EC 3.1.1.3). Catalysed by triacylglycerol lipase: JRJ22_17280.
- CDP-diacylglycerol <=> Phosphatidylserine. CDP-diacylglycerol + L-Serine <=> CMP + Phosphatidylserine (R01800, EC 2.7.8.8). Catalysed by CDP-diacylglycerol---serine O-phosphatidyltransferase: pssA (JRJ22_26370).
- Phosphatidylserine <=> Phosphatidylethanolamine. Phosphatidylserine <=> Phosphatidylethanolamine + CO2 (R02055, EC 4.1.1.65). Catalysed by phosphatidylserine decarboxylase: psd (JRJ22_24045).
- Phosphatidate <=> CDP-diacylglycerol. CTP + Phosphatidate <=> Diphosphate + CDP-diacylglycerol (R01799, EC 2.7.7.41). Catalysed by phosphatidate cytidylyltransferase: JRJ22_16530, JRJ22_28255.
- Phosphatidate <=> 1-Acyl-sn-glycerol 3-phosphate. Phosphatidate + CoA <=> 1-Acyl-sn-glycerol 3-phosphate + Acyl-CoA (R02241, EC 2.3.1.51). Catalysed by 1-acyl-sn-glycerol-3-phosphate acyltransferase: JRJ22_18230.
- 1,2-Diacyl-sn-glycerol <=> Phosphatidate. ATP + 1,2-Diacyl-sn-glycerol <=> ADP + Phosphatidate (R02240, EC 2.7.1.107). Catalysed by diacylglycerol kinase (ATP): JRJ22_02745.
- ADP <=> ATP. ATP + NDP <=> ADP + Nucleoside triphosphate (R00331, EC 2.7.4.6). Catalysed by nucleoside-diphosphate kinase: ndk (JRJ22_18135).
